Cardiolipin Biosynthesis CL(i-12:0/16:0/i-21:0/23:0) (SMP0235369)

Organism: Homo sapiens
Category: Metabolite Pathway / Metabolic

Reactions among these elements
1. Dihydroxyacetone phosphate + NADH => Glycerol 3-phosphate + NAD; catalysed by Glycerol-3-phosphate dehydrogenase [NAD(+)], cytoplasmic (GPD1)
2. Isododecanoyl-CoA + Glycerol 3-phosphate => Coenzyme A + LysoPA(i-12:0/0:0); catalysed by Glycerol-3-phosphate acyltransferase (GPAM)

Proteins
Glycerol-3-phosphate dehydrogenase [NAD(+)], cytoplasmic (GPD1, P21695); 1-Acyl-sn-glycerol-3-phosphate acyltransferase epsilon (AGPAT5, Q9NUQ2); Phosphatidate cytidylyltransferase 2 (CDS2, O95674); CDP-diacylglycerol--glycerol-3-phosphate 3-phosphatidyltransferase, mitochondrial (PGS1, Q32NB8); Phosphatidylglycerophosphatase and protein-tyrosine phosphatase 1 (PTPMT1, Q8WUK0); Cardiolipin synthase (CRLS1, Q9UJA2); Glycerol-3-phosphate acyltransferase

Genes in the diagram
GPAM

Metabolites
Coenzyme A; Cytidine monophosphate; Cytidine triphosphate; Dihydroxyacetone phosphate; Glycerol 3-phosphate; Hydrogen Ion; Isododecanoyl-CoA; LysoPA(i-12:0/0:0); NAD; NADH; PG(16:0/16:0); Phosphate; Pyrophosphate; Water

Description
Cardiolipin (CL) is an important component of the inner mitochondrial membrane where it constitutes about 20% of the total lipid composition. It is essential for the optimal function of numerous enzymes that are involved in mitochondrial energy metabolism (Wikipedia). Cardiolipin biosynthesis occurs mainly in the mitochondria, but there also exists an alternative synthesis route for CDP-diacylglycerol that takes place in the endoplasmic reticulum. This second route may supplement this pathway. All membrane-localized enzymes are coloured dark green in the image. First, dihydroxyacetone phosphate (or glycerone phosphate) from glycolysis is used by the cytosolic enzyme glycerol-3-phosphate dehydrogenase [NAD(+)] to synthesize sn-glycerol 3-phosphate. Second, the mitochondrial outer membrane enzyme glycerol-3-phosphate acyltransferase esterifies an acyl-group to the sn-1 position of sn-glycerol 3-phosphate to form 1-acyl-sn-glycerol 3-phosphate (lysophosphatidic acid or LPA). Third, the enzyme 1-acyl-sn-glycerol-3-phosphate acyltransferase converts LPA into phosphatidic acid (PA or 1,2-diacyl-sn-glycerol 3-phosphate) by esterifying an acyl-group to the sn-2 position of the glycerol backbone. PA is then transferred to the inner mitochondrial membrane to continue cardiolipin synthesis. Fourth, magnesium-dependent phosphatidate cytidylyltransferase catalyzes the conversion of PA into CDP-diacylglycerol. Fifth, CDP-diacylglycerol--glycerol-3-phosphate 3-phosphatidyltransferase synthesizes phosphatidylglycerophosphate (PGP). Sixth, phosphatidylglycerophosphatase and protein-tyrosine phosphatase dephosphorylates PGP to form phosphatidylglycerol (PG). Last, cardiolipin synthase catalyzes the synthesis of cardiolipin by transferring a phosphatidyl group from a second CDP-diacylglycerol to PG. It requires a divalent metal cation cofactor.

References
PMID 16678169, PMID 21173190, PMID 22409430, PMID 16460752, PMID 24549054, PMID 7772607, PMID 14702039, PMID 17974005